Phosphatidylcholine Biosynthesis PC(22:2(13Z,16Z)/20:3(8Z,11Z,14Z)) (PW132873)

Organism: Mus musculus
Category: Metabolic
Propagated by homology from PW015740

Description
Phosphatidylcholines (PC) are a class of phospholipids that incorporate a phosphocholine headgroup into a diacylglycerol backbone. They are the most abundant phospholipid in eukaryotic cell membranes and has both structural and signalling roles. In eukaryotes, there exist two phosphatidylcholine biosynthesis pathways: the Kennedy pathway and the methylation pathway. The Kennedy pathway begins with the direct phosphorylation of free choline into phosphocholine followed by conversion into CDP-choline and subsequently phosphatidylcholine. It is the major synthesis route in animals. The methylation pathway involves the 3 successive methylations of phosphatidylethanolamine to form phosphatidylcholine. The first reaction of the Kennedy pathway involves the cytosol-localized enzyme choline/ethanolamine kinase catalyzing the conversion of choline into phosphocholine. Second, choline-phosphate cytidylyltransferase, localized to the endoplasmic reticulum membrane, catalyzes the conversion of phosphocholine to CDP-choline. Last, choline/ethanolaminephosphotransferase catalyzes phosphatidylcholine biosynthesis from CDP-choline. It requires either magnesium or manganese ions as cofactors. A parallel Kennedy pathway forms phosphatidylethanolamine from ethanolamine - the only difference being a different enzyme, ethanolamine-phosphate cytidylyltransferase, catalyzing the second step. Phosphatidylethanolamine is also synthesized from phosphatidylserine in the mitochondrial membrane by phosphatidylserine decarboxylase. Phosphatidylethanolamine funnels into the methylation pathway in which phosphatidylethanolamine N-methyltransferase (PEMT) then catalyzes three sequential N-methylation steps to convert phosphatidylethanolamine to phosphatidylcholine. PEMT uses S-adenosyl-L-methionine as a methyl donor.

Reactions among these elements
1. Ethanolamine + Adenosine triphosphate => O-Phosphoethanolamine + Adenosine diphosphate + Hydrogen Ion; catalysed by Choline/ethanolamine kinase (Chka)
2. Cytidine triphosphate + O-Phosphoethanolamine => Pyrophosphate + CDP-ethanolamine; catalysed by Ethanolamine-phosphate cytidylyltransferase (Pcyt2)
3. CDP-ethanolamine + DG(22:2(13Z,16Z)/20:3(8Z,11Z,14Z)/0:0) => Cytidine monophosphate + PE(22:2(13Z,16Z)/20:3(8Z,11Z,14Z)); catalysed by Choline/ethanolaminephosphotransferase
4. S-Adenosylmethionine + PE(22:2(13Z,16Z)/20:3(8Z,11Z,14Z)) => S-Adenosylhomocysteine + PE-NMe(22:2(13Z,16Z)/20:3(8Z,11Z,14Z)); catalysed by Phosphatidylethanolamine N-methyltransferase
5. PE-NMe(22:2(13Z,16Z)/20:3(8Z,11Z,14Z)) + S-Adenosylmethionine => PE-NMe2(22:2(13Z,16Z)/20:3(8Z,11Z,14Z)) + S-Adenosylhomocysteine; catalysed by Phosphatidylethanolamine N-methyltransferase
6. S-Adenosylmethionine + PE-NMe2(22:2(13Z,16Z)/20:3(8Z,11Z,14Z)) => S-Adenosylhomocysteine + PC(22:2(13Z,16Z)/20:3(8Z,11Z,14Z)); catalysed by Phosphatidylethanolamine N-methyltransferase
7. Choline + Adenosine triphosphate => Phosphorylcholine + Adenosine diphosphate; catalysed by Choline/ethanolamine kinase (Chka)
8. Phosphorylcholine + Cytidine triphosphate + Hydrogen Ion => CDP-Choline + Pyrophosphate; catalysed by Choline-phosphate cytidylyltransferase (Pcyt1a)
9. CDP-Choline + DG(22:2(13Z,16Z)/20:3(8Z,11Z,14Z)/0:0) => Cytidine monophosphate + Hydrogen Ion + PC(22:2(13Z,16Z)/20:3(8Z,11Z,14Z)); catalysed by Choline/ethanolaminephosphotransferase
10. PS(22:2(13Z,16Z)/20:3(8Z,11Z,14Z)) => PE(22:2(13Z,16Z)/20:3(8Z,11Z,14Z)) + Carbon dioxide; catalysed by Phosphatidylserine decarboxylase

Proteins
Ethanolamine-phosphate cytidylyltransferase (Pcyt2, Q922E4); Phosphatidylethanolamine N-methyltransferase (Pemt, Q61907); Phosphatidylethanolamine N-methyltransferase (Pemt, Q8R0I1); Choline-phosphate cytidylyltransferase; Choline/ethanolamine kinase; Choline/EthanolaminePhosphoTransferase

Genes in the diagram
Chka, Cept1

Metabolites
Adenosine diphosphate; Adenosine triphosphate; Carbon dioxide; CDP-Choline; CDP-ethanolamine; Choline; Cytidine monophosphate; Cytidine triphosphate; DG(22:2(13Z,16Z)/20:3(8Z,11Z,14Z)/0:0); Ethanolamine; Hydrogen Ion; O-Phosphoethanolamine; PC(22:2(13Z,16Z)/20:3(8Z,11Z,14Z)); PE(22:2(13Z,16Z)/20:3(8Z,11Z,14Z)); PE-NMe(22:2(13Z,16Z)/20:3(8Z,11Z,14Z)); PE-NMe2(22:2(13Z,16Z)/20:3(8Z,11Z,14Z)); Phosphorylcholine; PS(22:2(13Z,16Z)/20:3(8Z,11Z,14Z)); Pyrophosphate; S-Adenosylhomocysteine; S-Adenosylmethionine